One subsystem of L_lactis_310 (DriesClose/Validation-PaRMMoSaHN), a genome-scale metabolic model of an organism or community that the file does not name: 34 reactions and 3 genes.

1. sn-Glycerol-3-phosphate:NAD+ 2-oxidoreductase, EC 1.1.1.8
   H+ + NADH + Glycerone-phosphate => NAD + Glycerol-3-phosphate  (cytosol)
   Genes: MAHDIM_07610
   KEGG R00842; MetaNetX MNXR99876

2. sn-Glycerol-3-phosphate:NADP+ 2-oxidoreductase, EC 1.1.1.94
   H+ + NADPH + Glycerone-phosphate => NADP + Glycerol-3-phosphate  (cytosol)
   Genes: MAHDIM_07610
   KEGG R00844; MetaNetX MNXR99877

3. Acyl-CoA:2-acyl-sn-glycerol-3-phosphate O-acyltransferase, EC 2.3.1.51
   Acyl-CoA + 2-Acyl-sn-glycerol 3-phosphate => H+ + CoA + 1,2-diacyl-sn-glycerol 3-phosphate  (cytosol)
   Genes: MAHDIM_00875
   KEGG R02242; MetaNetX MNXR107401

4. CTP:phosphatidate cytidyltransferase, EC 2.7.7.41
   CTP + 1,2-diacyl-sn-glycerol 3-phosphate <=> PPi + H+ + CDP-diacylglycerol  (cytosol)
   Genes: MAHDIM_12135
   KEGG R01799; MetaNetX MNXR107177

5. 1-tetradecanoyl-sn-glycerol 3-phosphate O-acyltransferase (n-C12:0), EC 2.3.1.51
   H+ + Dodecanoyl-ACP + 1-dodecanoyl-sn-glycerol 3-phosphate => ACP + 1,2-didodecanoyl-sn-glycerol 3-phosphate  (cytosol)
   Genes: MAHDIM_00875

6. 1-tetradecanoyl-sn-glycerol 3-phosphate O-acyltransferase (n-C14:0), EC 2.3.1.51
   H+ + Myristoyl-ACP + 1-tetradecanoyl-sn-glycerol 3-phosphate <=> ACP + 1,2-ditetradecanoyl-sn-glycerol 3-phosphate  (cytosol)
   Genes: MAHDIM_00875
   MetaNetX MNXR120588

7. CDP-diacylglycerol synthetase (n-C14:0), EC 2.7.7.41
   CTP + 1,2-ditetradecanoyl-sn-glycerol 3-phosphate => PPi + H+ + CDP-1,2-ditetradecanoylglycerol  (cytosol)
   Genes: MAHDIM_12135

8. CDP-diacylglycerol synthetase (n-C12:0), EC 2.7.7.41
   CTP + 1,2-didodecanoyl-sn-glycerol 3-phosphate => PPi + H+ + CDP-1,2-didodecanoylglycerol  (cytosol)
   Genes: MAHDIM_12135

9. 1-tetradec-7-enoyl-sn-glycerol 3-phosphate O-acyltransferase (n-C14:1), EC 2.3.1.51
   Tetradecenoyl-ACP + 1-tetradec-7-enoyl-sn-glycerol 3-phosphate => ACP + 1,2-ditetradec-7-enoyl-sn-glycerol 3-phosphate  (cytosol)
   Genes: MAHDIM_00875

10. CDP-diacylglycerol synthetase (n-C14:1), EC 2.7.7.41
   CTP + 1,2-ditetradec-7-enoyl-sn-glycerol 3-phosphate => PPi + H+ + CDP-1,2-ditetradec-7-enoylglycerol  (cytosol)
   Genes: MAHDIM_12135

11. 1-hexadecanoyl-sn-glycerol 3-phosphate O-acyltransferase (n-C16:0), EC 2.3.1.51
   Palmitoyl-ACP + 1-hexadecanoyl-sn-glycerol 3-phosphate => ACP + 1,2-dihexadecanoyl-sn-glycerol 3-phosphate  (cytosol)
   Genes: MAHDIM_00875

12. CDP-diacylglycerol synthetase (n-C16:0), EC 2.7.7.41
   CTP + 1,2-dihexadecanoyl-sn-glycerol 3-phosphate => PPi + H+ + CDP-1,2-dihexadecanoylglycerol  (cytosol)
   Genes: MAHDIM_12135

13. 1-hexadec-7-enoyl-sn-glycerol 3-phosphate O-acyltransferase (n-C16:1), EC 2.3.1.51
   Hexadecenoyl-ACP + 1-hexadec-9-enoyl-sn-glycerol 3-phosphate => ACP + 1,2-dihexadec-9-enoyl-sn-glycerol 3-phosphate  (cytosol)
   Genes: MAHDIM_00875

14. CDP-diacylglycerol synthetase (n-C16:1), EC 2.7.7.41
   CTP + 1,2-dihexadec-9-enoyl-sn-glycerol 3-phosphate => PPi + H+ + CDP-1,2-dihexadec-9-enoylglycerol  (cytosol)
   Genes: MAHDIM_12135

15. 1-octadecanoyl-sn-glycerol 3-phosphate O-acyltransferase (n-C18:0), EC 2.3.1.51
   H+ + Octadecanoyl-ACP + 1-octadecanoyl-sn-glycerol 3-phosphate => ACP + 1,2-dioctadecanoyl-sn-glycerol 3-phosphate  (cytosol)
   Genes: MAHDIM_00875

16. CDP-diacylglycerol synthetase (n-C18:0), EC 2.7.7.41
   CTP + 1,2-dioctadecanoyl-sn-glycerol 3-phosphate => PPi + H+ + CDP-1,2-dioctadecanoylglycerol  (cytosol)
   Genes: MAHDIM_12135

17. 1-octadec-7-enoyl-sn-glycerol 3-phosphate O-acyltransferase (n-C18:1), EC 2.3.1.51
   Octadecenoyl-ACP + 1-octadec-11-enoyl-sn-glycerol 3-phosphate => ACP + 1,2-dioctadec-11-enoyl-sn-glycerol 3-phosphate  (cytosol)
   Genes: MAHDIM_00875

18. CDP-diacylglycerol synthetase (n-C18:1), EC 2.7.7.41
   CTP + 1,2-dioctadec-11-enoyl-sn-glycerol 3-phosphate => PPi + H+ + CDP-1,2-dioctadec-11-enoylglycerol  (cytosol)
   Genes: MAHDIM_12135

19. palmitoyl-1-acylglycerol-3-phosphate O-acyltransferase, EC 2.3.1.51
   Palmitoyl-CoA + 1-hexadecanoyl-sn-glycerol 3-phosphate => CoA + 1,2-dihexadecanoyl-sn-glycerol 3-phosphate  (cytosol)
   Genes: MAHDIM_00875

20. myristoyl-1-acylglycerol-3-phosphate O-acyltransferase, EC 2.3.1.51
   H+ + Myristoyl-CoA + 1-tetradecanoyl-sn-glycerol 3-phosphate => CoA + 1,2-ditetradecanoyl-sn-glycerol 3-phosphate  (cytosol)
   Genes: MAHDIM_00875
   MetaNetX MNXR120587

21. stearoyl-1-acylglycerol-3-phosphate O-acyltransferase, EC 2.3.1.51
   H+ + strcoa + 1-octadecanoyl-sn-glycerol 3-phosphate => CoA + 1,2-dioctadecanoyl-sn-glycerol 3-phosphate  (cytosol)
   Genes: MAHDIM_00875

22. isoheptadecanoyl-1-acylglycerol-3-phosphate O-acyltransferase, EC 2.3.1.51
   fa11coa + 1-isoheptadecanoyl-sn-glycerol 3-phosphate => H+ + CoA + 1,2-diisoheptadecanoyl-sn-glycerol 3-phosphate  (cytosol)
   Genes: MAHDIM_00875

23. isoheptadecanoyl-phosphatidate cytidylyltransferase, EC 2.7.7.41
   CTP + 1,2-diisoheptadecanoyl-sn-glycerol 3-phosphate <=> PPi + H+ + CDP-1,2-diisoheptadecanoylglycerol  (cytosol)
   Genes: MAHDIM_12135

24. anteisoheptadecanoyl-1-acylglycerol-3-phosphate O-acyltransferase, EC 2.3.1.51
   fa12coa + 1-anteisoheptadecanoyl-sn-glycerol 3-phosphate => H+ + CoA + 1,2-dianteisoheptadecanoyl-sn-glycerol 3-phosphate  (cytosol)
   Genes: MAHDIM_00875

25. anteisoheptadecanoyl-phosphatidate cytidylyltransferase, EC 2.7.7.41
   CTP + 1,2-dianteisoheptadecanoyl-sn-glycerol 3-phosphate <=> PPi + H+ + CDP-1,2-dianteisoheptadecanoylglycerol  (cytosol)
   Genes: MAHDIM_12135

26. isotetradecanoyl-1-acylglycerol-3-phosphate O-acyltransferase, EC 2.3.1.51
   fa1coa + 1-isotetradecanoyl-sn-glycerol 3-phosphate => H+ + CoA + 1,2-diisotetradecanoyl-sn-glycerol 3-phosphate  (cytosol)
   Genes: MAHDIM_00875

27. isotetradecanoyl-phosphatidate cytidylyltransferase, EC 2.7.7.41
   CTP + 1,2-diisotetradecanoyl-sn-glycerol 3-phosphate <=> PPi + H+ + CDP-1,2-diisotetradecanoylglycerol  (cytosol)
   Genes: MAHDIM_12135

28. isopentadecanoyl-1-acylglycerol-3-phosphate O-acyltransferase, EC 2.3.1.51
   fa3coa + 1-isopentadecanoyl-sn-glycerol 3-phosphate => H+ + CoA + 1,2-diisopentadecanoyl-sn-glycerol 3-phosphate  (cytosol)
   Genes: MAHDIM_00875

29. isopentadecanoyl-phosphatidate cytidylyltransferase, EC 2.7.7.41
   CTP + 1,2-diisopentadecanoyl-sn-glycerol 3-phosphate <=> PPi + H+ + CDP-1,2-diisopentadecanoylglycerol  (cytosol)
   Genes: MAHDIM_12135

30. anteisopentadecanoyl-1-acylglycerol-3-phosphate O-acyltransferase, EC 2.3.1.51
   fa4coa + 1-anteisopentadecanoyl-sn-glycerol 3-phosphate => H+ + CoA + 1,2-dianteisopentadecanoyl-sn-glycerol 3-phosphate  (cytosol)
   Genes: MAHDIM_00875

31. anteisopentadecanoyl-phosphatidate cytidylyltransferase, EC 2.7.7.41
   CTP + 1,2-dianteisopentadecanoyl-sn-glycerol 3-phosphate <=> PPi + H+ + CDP-1,2-dianteisopentadecanoylglycerol  (cytosol)
   Genes: MAHDIM_12135

32. isohexadecanoyl-1-acylglycerol-3-phosphate O-acyltransferase, EC 2.3.1.51
   fa6coa + 1-isohexadecanoyl-sn-glycerol 3-phosphate => H+ + CoA + 1,2-diisohexadecanoyl-sn-glycerol 3-phosphate  (cytosol)
   Genes: MAHDIM_00875

33. isohexadecanoyl-phosphatidate cytidylyltransferase, EC 2.7.7.41
   CTP + 1,2-diisohexadecanoyl-sn-glycerol 3-phosphate <=> PPi + H+ + CDP-1,2-diisohexadecanoylglycerol  (cytosol)
   Genes: MAHDIM_12135

34. CDP-2-O-(3'-hydroxy)geranyl-3-O-geranyl-sn-glycerol synthase, EC 2.7.7.41
   CTP + 2-O-(3’-hydroxy)geranyl-3-O-geranyl-sn-glycerol => PPi + CDP-2-O-(3’-hydroxy)geranyl-3-O-geranyl-sn-glycerol  (cytosol)
   Genes: MAHDIM_12135

Subsystem: CDP-diacylglycerol biosynthesis I